Nucleotide sugar metabolism in Enterococcus faecalis ERV129
Subsystem of AGORA2 Enterococcus faecalis ERV129, a genome-scale metabolic model of Enterococcus faecalis ERV129, version 2.01. It holds 5 reactions and 12 genes.

1. CDP-3,6-dideoxy-D-glucose 2-epimerase
   CDP-3,6-dideoxy-D-glucose ⇌ CDP-3,6-dideoxy-D-mannose  (cytosol)
   Genes: WP_002415852.1 or HMPREF1330_RS06105

2. Glucose-1-Phosphate Thymidylyltransferase, EC 2.7.7.24
   dTTP + D-Glucose 1-phosphate + proton → dTDP-glucose(2-) + Diphosphate  (cytosol)
   Genes: WP_002364387.1 or HMPREF1330_RS08980
   MetaNetX MNXR69063

3. DTDPglucose 4, 6-Dehydratase, EC 4.2.1.46
   dTDP-glucose(2-) → dTDP-4-dehydro-6-deoxy-alpha-D-glucose(2-) + Water  (cytosol)
   Genes: WP_002359895.1 or WP_002383751.1 or HMPREF1330_RS08880 or HMPREF1330_RS08970
   MetaNetX MNXR5009

4. ADP:D-ribose-5-phosphate adenylyltransferase
   ADP + proton + alpha-D-Ribose 5-phosphate ⇌ ADPribose + hydrogenphosphate  (cytosol)
   Genes: WP_010715108.1 or HMPREF1330_RS07640

5. ATP:D-ribose-5-phosphate 1-phosphotransferase
   ATP + alpha-D-Ribose 5-phosphate ⇌ ADP + proton + D-Ribose 1,5-bisphosphate  (cytosol)
   Genes: HMPREF1330_RS15965 or WP_002356618.1